One subsystem of LIHC (SysBioChalmers/EnzymeConstrained_humanModels), a genome-scale metabolic model of Homo sapiens: 85 reactions and 114 genes.

reaction | equation | compartment | EC | gene rule | PMID
HMR_6992 | benzo[a]pyrene + H+ + NADPH + O2 => benzo[a]pyrene-9,10-oxide + H2O + NADP+ | cytosol | 1.14.14.1 | CYP3A43 or CYP3A5 or CYP2C18 or CYP1B1 or CYP2C9 or CYP2C8 or CYP1A1 or CYP3A4 or CYP3A7 or CYP2C19 or CYP3A7-CYP3A51P | -
HMR_6997 | benzo[a]pyrene-9,10-oxide => 9-hydroxybenzo[a]pyrene | cytosol | - | - | -
HMR_7000 | 9-hydroxybenzo[a]pyrene + H+ + NADPH + O2 => 9-hydroxybenzo[a]pyrene-4,5-oxide + H2O + NADP+ | cytosol | 1.14.14.1 | CYP3A43 or CYP3A5 or CYP2C18 or CYP1B1 or CYP2C9 or CYP2C8 or CYP1A1 or CYP3A4 or CYP3A7 or CYP2C19 or CYP3A7-CYP3A51P | -
HMR_6993 | benzo[a]pyrene + H+ + NADPH + O2 => benzo[a]pyrene-7,8-oxide + H2O + NADP+ | cytosol | 1.14.14.1 | CYP3A43 or CYP3A5 or CYP2C18 or CYP1B1 or CYP2C9 or CYP2C8 or CYP1A1 or CYP3A4 or CYP3A7 or CYP2C19 or CYP3A7-CYP3A51P | -
HMR_6996 | benzo[a]pyrene-7,8-oxide + H2O <=> benzo[a]pyrene-7,8-diol | cytosol | 3.3.2.9 | EPHX1 | -
HMR_6998 | benzo[a]pyrene-7,8-diol + GSH + H+ => 7,8-dihydro-7-hydroxy-8-S-glutathionyl-benzo[a]pyrene + H2O | cytosol | 2.5.1.18 | MGST1 or GSTO2 or GSTP1 or MGST2 or GSTT2 or GSTM1 or GSTM5 or GSTM3 or MGST3 or GSTO1 or GSTM4 or GSTA4 or GSTA3 or GSTA5 or GSTK1 or GSTM2 or GSTA1 or GSTA2 or GSTT1 or ENSG00000277897 | -
HMR_6999 | benzo[a]pyrene-7,8-diol + H+ + NADPH + O2 => benzo[a]pyrene-7,8-dihydrodiol-9,10-oxide + H2O + NADP+ | cytosol | 1.14.14.1 | CYP3A43 or CYP3A5 or CYP2C18 or CYP1B1 or CYP2C9 or CYP2C8 or CYP1A1 or CYP3A4 or CYP3A7 or CYP2C19 or CYP3A7-CYP3A51P | -
HMR_6994 | benzo[a]pyrene + H+ + NADPH + O2 => benzo[a]pyrene-4,5-oxide + H2O + NADP+ | cytosol | 1.14.14.1 | CYP3A43 or CYP3A5 or CYP2C18 or CYP1B1 or CYP2C9 or CYP2C8 or CYP1A1 or CYP3A4 or CYP3A7 or CYP2C19 or CYP3A7-CYP3A51P | -
HMR_6995 | 4,5-dihydro-4-hydroxy-5-S-glutathionyl-benzo[a]pyrene <=> benzo[a]pyrene-4,5-oxide + GSH + H+ | cytosol | 2.5.1.18 | MGST1 or GSTO2 or GSTP1 or MGST2 or GSTT2 or GSTM1 or GSTM5 or GSTM3 or MGST3 or GSTO1 or GSTM4 or GSTA4 or GSTA3 or GSTA5 or GSTK1 or GSTM2 or GSTA1 or GSTA2 or GSTT1 or ENSG00000277897 | -
HMR_7003 | (1R,2S)-naphthalene 1,2-oxide + GSH => (1R)-hydroxy-(2R)-glutathionyl-1,2-dihydronaphthalene + H+ | cytosol | 2.5.1.18 | MGST1 or GSTO2 or GSTP1 or MGST2 or GSTT2 or GSTM1 or GSTM5 or GSTM3 or MGST3 or GSTO1 or GSTM4 or GSTA4 or GSTA3 or GSTA5 or GSTK1 or GSTM2 or GSTA1 or GSTA2 or GSTT1 or ENSG00000277897 | -
HMR_7013 | (1S,2R)-naphthalene 1,2-oxide + GSH => (1S)-hydroxy-(2S)-glutathionyl-1,2-dihydronaphthalene + H+ | cytosol | 2.5.1.18 | MGST1 or GSTO2 or GSTP1 or MGST2 or GSTT2 or GSTM1 or GSTM5 or GSTM3 or MGST3 or GSTO1 or GSTM4 or GSTA4 or GSTA3 or GSTA5 or GSTK1 or GSTM2 or GSTA1 or GSTA2 or GSTT1 or ENSG00000277897 | -
HMR_7022 | aflatoxin B1-exo-8,9-epoxide + GSH + H+ => aflatoxin B1-exo-8,9-epoxide-GSH | cytosol | 2.5.1.18 | MGST1 or GSTO2 or GSTP1 or MGST2 or GSTT2 or GSTM1 or GSTM5 or GSTM3 or MGST3 or GSTO1 or GSTM4 or GSTA4 or GSTA3 or GSTA5 or GSTK1 or GSTM2 or GSTA1 or GSTA2 or GSTT1 or ENSG00000277897 | -
HMR_7029 | GSH + trichloroethene => hydrochloride + S-(1,2-dichlorovinyl)glutathione | cytosol | 2.5.1.18 | MGST1 or GSTO2 or GSTP1 or MGST2 or GSTT2 or GSTM1 or GSTM5 or GSTM3 or MGST3 or GSTO1 or GSTM4 or GSTA4 or GSTA3 or GSTA5 or GSTK1 or GSTM2 or GSTA1 or GSTA2 or GSTT1 or ENSG00000277897 | -
HMR_7041 | bromobenzene-3,4-oxide + GSH + H+ => 3,4-dihydro-3-hydroxy-4-S-glutathionyl bromobenzene | cytosol | 2.5.1.18 | MGST1 or GSTO2 or GSTP1 or MGST2 or GSTT2 or GSTM1 or GSTM5 or GSTM3 or MGST3 or GSTO1 or GSTM4 or GSTA4 or GSTA3 or GSTA5 or GSTK1 or GSTM2 or GSTA1 or GSTA2 or GSTT1 or ENSG00000277897 | -
HMR_7050 | bromobenzene-2,3-oxide + GSH + H+ => 2,3-dihydro-2-S-glutathionyl-3-hydroxy bromobenzene | cytosol | 2.5.1.18 | MGST1 or GSTO2 or GSTP1 or MGST2 or GSTT2 or GSTM1 or GSTM5 or GSTM3 or MGST3 or GSTO1 or GSTM4 or GSTA4 or GSTA3 or GSTA5 or GSTK1 or GSTM2 or GSTA1 or GSTA2 or GSTT1 or ENSG00000277897 | -
HMR_7079 | 1-nitronaphthalene-5,6-oxide + GSH + H+ => 1-nitro-5-hydroxy-6-glutathionyl-5,6-dihydronaphthalene | cytosol | 2.5.1.18 | MGST1 or GSTO2 or GSTP1 or MGST2 or GSTT2 or GSTM1 or GSTM5 or GSTM3 or MGST3 or GSTO1 or GSTM4 or GSTA4 or GSTA3 or GSTA5 or GSTK1 or GSTM2 or GSTA1 or GSTA2 or GSTT1 or ENSG00000277897 | -
HMR_7080 | 1-nitronaphthalene-5,6-oxide + GSH + H+ => 1-nitro-5-glutathionyl-6-hydroxy-5,6-dihydronaphthalene | cytosol | 2.5.1.18 | MGST1 or GSTO2 or GSTP1 or MGST2 or GSTT2 or GSTM1 or GSTM5 or GSTM3 or MGST3 or GSTO1 or GSTM4 or GSTA4 or GSTA3 or GSTA5 or GSTK1 or GSTM2 or GSTA1 or GSTA2 or GSTT1 or ENSG00000277897 | -
HMR_7083 | 1-nitronaphthalene-7,8-oxide + GSH + H+ => 1-nitro-7-hydroxy-8-glutathionyl-7,8-dihydronaphthalene | cytosol | 2.5.1.18 | MGST1 or GSTO2 or GSTP1 or MGST2 or GSTT2 or GSTM1 or GSTM5 or GSTM3 or MGST3 or GSTO1 or GSTM4 or GSTA4 or GSTA3 or GSTA5 or GSTK1 or GSTM2 or GSTA1 or GSTA2 or GSTT1 or ENSG00000277897 | -
HMR_7084 | 1-nitronaphthalene-7,8-oxide + GSH + H+ => 1-nitro-7-glutathionyl-8-hydroxy-7,8-dihydronaphthalene | cytosol | 2.5.1.18 | MGST1 or GSTO2 or GSTP1 or MGST2 or GSTT2 or GSTM1 or GSTM5 or GSTM3 or MGST3 or GSTO1 or GSTM4 or GSTA4 or GSTA3 or GSTA5 or GSTK1 or GSTM2 or GSTA1 or GSTA2 or GSTT1 or ENSG00000277897 | -
HMR_7089 | 2,2-dichloroacetaldehyde + GSH + H+ => S-(2,2-dichloro-1-hydroxy)ethyl glutathione | cytosol | 2.5.1.18 | MGST1 or GSTO2 or GSTP1 or MGST2 or GSTT2 or GSTM1 or GSTM5 or GSTM3 or MGST3 or GSTO1 or GSTM4 or GSTA4 or GSTA3 or GSTA5 or GSTK1 or GSTM2 or GSTA1 or GSTA2 or GSTT1 or ENSG00000277897 | -
HMR_7100 | 2-bromoacetaldehyde + GSH => 2 H+ + hydrobromic acid + S-(formylmethyl)glutathione | cytosol | 2.5.1.18 | MGST1 or GSTO2 or GSTP1 or MGST2 or GSTT2 or GSTM1 or GSTM5 or GSTM3 or MGST3 or GSTO1 or GSTM4 or GSTA4 or GSTA3 or GSTA5 or GSTK1 or GSTM2 or GSTA1 or GSTA2 or GSTT1 or ENSG00000277897 | -
HMR_7103 | 1,2-dibromoethane + GSH + H+ => glutathione episulfonium ion + 2 hydrobromic acid | cytosol | - | MGST1 or GSTO2 or GSTP1 or MGST2 or GSTT2 or GSTT2B or GSTM1 or GSTM5 or GSTM3 or MGST3 or GSTO1 or GSTM4 or GSTA4 or GSTA3 or GSTA5 or GSTK1 or GSTM2 or GSTA1 or GSTA2 or GSTT1 or ENSG00000277897 or ENSG00000278695 | -
HMR_7001 | H+ + NADPH + naphthalene + O2 => (1R,2S)-naphthalene 1,2-oxide + H2O + NADP+ | cytosol | 1.14.14.1 | CYP3A43 or CYP3A5 or CYP2C18 or CYP1B1 or CYP2C9 or CYP2C8 or CYP1A1 or CYP3A4 or CYP3A7 or CYP2C19 or CYP3A7-CYP3A51P | -
HMR_7004 | (1R,2S)-naphthalene 1,2-oxide + H2O => 1,2-dihydronaphthalene-1,2-diol | cytosol | 3.3.2.9 | EPHX1 | -
HMR_7005 | 1,2-dihydronaphthalene-1,2-diol + NADP+ => H+ + NADPH + naphthalene-1,2-diol | cytosol | 1.3.1.20 | DHDH or AKR1C2 or AKR1C1 or AKR1C3 or AKR1C4 | -
HMR_7002 | H+ + NADPH + naphthalene + O2 => (1S,2R)-naphthalene 1,2-oxide + H2O + NADP+ | cytosol | 1.14.14.1 | CYP3A43 or CYP3A5 or CYP2C18 or CYP1B1 or CYP2C9 or CYP2C8 or CYP1A1 or CYP3A4 or CYP3A7 or CYP2C19 or CYP3A7-CYP3A51P | -
HMR_7014 | (1S,2R)-naphthalene 1,2-oxide + H2O => 1,2-dihydronaphthalene-1,2-diol | cytosol | 3.3.2.9 | EPHX1 | -
HMR_7017 | aflatoxin B1 + H+ + NADPH + O2 => aflatoxin Q1 + H2O + NADP+ | cytosol | 1.14.14.1 | CYP3A43 or CYP3A5 or CYP2C18 or CYP1B1 or CYP2C9 or CYP2C8 or CYP1A1 or CYP3A4 or CYP3A7 or CYP2C19 | -
HMR_7018 | aflatoxin B1 + H+ + NADPH + O2 => aflatoxin M1 + H2O + NADP+ | cytosol | 1.14.14.1 | CYP1A2 | -
HMR_7019 | aflatoxin M1 + H+ + NADPH + O2 <=> aflatoxin M1-8,9-epoxide + H2O + NADP+ | cytosol | 1.14.14.1 | CYP3A43 or CYP3A5 or CYP2C18 or CYP1B1 or CYP2C9 or CYP2C8 or CYP1A1 or CYP3A4 or CYP3A7 or CYP2C19 | -
HMR_7020 | aflatoxin B1 + H+ + NADPH + O2 => aflatoxin B1-endo-8,9-epoxide + H2O + NADP+ | cytosol | 1.14.14.1 | CYP1A2 | -
HMR_7021 | aflatoxin B1 + H+ + NADPH + O2 => aflatoxin B1-exo-8,9-epoxide + H2O + NADP+ | cytosol | 1.14.14.1 | CYP3A43 or CYP3A5 or CYP2C18 or CYP1B1 or CYP2C9 or CYP2C8 or CYP1A1 or CYP3A4 or CYP3A7 or CYP2C19 or CYP3A7-CYP3A51P | -
HMR_7023 | aflatoxin B1-exo-8,9-epoxide + H2O => aflatoxin B1 diol | cytosol | 3.3.2.9 | EPHX1 | -
HMR_7024 | aflatoxin B1 diol => aflatoxin B1 dialdehyde | cytosol | - | - | -
HMR_7025 | aflatoxin B1 dialdehyde => 1,2,3,4-tetrahydro-alpha,7-dihydroxy-beta-(hydroxymethyl)-9-methoxy-3,4-dioxocyclopenta[c][1]benzopyran-6-propanal | cytosol | 1.1.1.11 | AKR7A2 or AKR7A3 | -
HMR_7026 | 1,2,3,4-tetrahydro-alpha,7-dihydroxy-beta-(hydroxymethyl)-9-methoxy-3,4-dioxocyclopenta[c][1]benzopyran-6-propanal => 6-[2,3-dihydroxy-1-(hydroxymethyl)propyl]-1,2-dihydro-7-hydroxy-9-methoxy-cyclopenta[c][1]benzopyran-3,4-dione | cytosol | 1.1.1.11 | AKR7A2 or AKR7A3 | -
HMR_7027 | aflatoxin B1 dialdehyde => alpha-(1,2-dihydroxyethyl)-1,2,3,4-tetrahydro-7-hydroxy-9-methoxy-3,4-dioxocyclopenta[c][1]benzopyran-6-acetaldehyde | cytosol | 1.1.1.11 | AKR7A2 or AKR7A3 | -
HMR_7028 | alpha-(1,2-dihydroxyethyl)-1,2,3,4-tetrahydro-7-hydroxy-9-methoxy-3,4-dioxocyclopenta[c][1]benzopyran-6-acetaldehyde => 6-[2,3-dihydroxy-1-(hydroxymethyl)propyl]-1,2-dihydro-7-hydroxy-9-methoxy-cyclopenta[c][1]benzopyran-3,4-dione | cytosol | 1.1.1.11 | AKR7A2 or AKR7A3 | -
HMR_7030 | H+ + NADPH + O2 + trichloroethene => H2O + NADP+ + TAG epoxide | cytosol | 1.14.14.1 | CYP3A43 or CYP3A5 or CYP2C18 or CYP1B1 or CYP2C9 or CYP2C8 or CYP1A1 or CYP3A4 or CYP3A7 or CYP2C19 or CYP3A7-CYP3A51P | -
HMR_7033 | H+ + NADPH + O2 + trichloroethene => chloral + H2O + NADP+ | cytosol | 1.14.14.1 | CYP3A43 or CYP3A5 or CYP2C18 or CYP1B1 or CYP2C9 or CYP2C8 or CYP1A1 or CYP3A4 or CYP3A7 or CYP2C19 or CYP3A7-CYP3A51P | -
HMR_7034 | chloral + H2O => chloral hydrate | cytosol | - | - | -
HMR_7035 | chloral hydrate + NAD+ => 2 H+ + NADH + trichloroacetate | cytosol | 1.2.1.5 | ALDH3B1 or ALDH3A1 or ALDH3B2 or ALDH1A3 | -
HMR_7038 | chloral hydrate + H+ + NADH => H2O + NAD+ + trichloroethanol | cytosol | 1.1.1.1 | ADHFE1 or ADH6 or ADH1A or ADH7 or ADH1B or ADH5 or ADH4 or ADH1C | -
HMR_7036 | H+ + 2 NADPH + 2 O2 + trichloroethanol => 3 H2O + 2 NADP+ + trichloroacetate | cytosol | 1.14.14.1 | CYP3A43 or CYP3A5 or CYP2C18 or CYP1B1 or CYP2C9 or CYP2C8 or CYP1A1 or CYP3A4 or CYP3A7 or CYP2C19 or CYP3A7-CYP3A51P | -
HMR_7039 | trichloroethanol + UDP-glucuronate => H+ + trichloroethanol glucuronide + UDP | cytosol | 2.4.1.17 | UGT2B10 or UGT2A3 or UGT2B28 or UGT3A1 or UGT2B4 or UGT1A6 or UGT3A2 or UGT2B7 or UGT2A1 or UGT2B15 or UGT2B17 or UGT2B11 or UGT1A5 or UGT1A9 or UGT1A1 or ENSG00000242366 or UGT1A10 or UGT1A3 or UGT1A7 or UGT1A4 or ENSG00000275190 or ENSG00000277132 or ENSG00000278216 | -
HMR_7040 | bromobenzene + H+ + NADPH + O2 => bromobenzene-3,4-oxide + H2O + NADP+ | cytosol | 1.14.14.1 | CYP3A43 or CYP3A5 or CYP2C18 or CYP1B1 or CYP2C9 or CYP2C8 or CYP1A1 or CYP3A4 or CYP3A7 or CYP2C19 or CYP3A7-CYP3A51P | -
HMR_7042 | bromobenzene-3,4-oxide + H2O => bromobenzene-3,4-dihydrodiol | cytosol | 3.3.2.9 | EPHX1 | -
HMR_7043 | bromobenzene-3,4-oxide => 4-bromophenol | cytosol | - | - | -
HMR_7044 | 4-bromophenol + H+ + NADPH + O2 => 4-bromophenol-2,3-epoxide + H2O + NADP+ | cytosol | 1.14.14.1 | CYP2E1 | -
HMR_7048 | bromobenzene + H+ + NADPH + O2 <=> bromobenzene-2,3-oxide + H2O + NADP+ | cytosol | 1.14.14.1 | CYP3A43 or CYP3A5 or CYP2C18 or CYP1B1 or CYP2C9 or CYP2C8 or CYP1A1 or CYP3A4 or CYP3A7 or CYP2C19 or CYP3A7-CYP3A51P | -
HMR_7052 | 7,12-dimethylbenz[a]anthracene + H+ + NADPH + O2 => 1a,11b-dihydro-4,9-dimethylbenz[a]anthra[3,4-b]oxirene + H2O + NADP+ | cytosol | 1.14.14.1 | CYP1B1 | -
HMR_7055 | 1a,11b-dihydro-4,9-dimethylbenz[a]anthra[3,4-b]oxirene + H2O => trans-3,4-dihydro-3,4-dihydroxy-7,12-dimethylbenz[a]anthracene | cytosol | 3.3.2.9 | EPHX1 | -
HMR_7056 | H+ + NADPH + O2 + trans-3,4-dihydro-3,4-dihydroxy-7,12-dimethylbenz[a]anthracene => (1aalpha,2beta,3alpha,11calpha)-1a,2,3,11c-tetrahydro-6,11-dimethylbenzo[6,7]phenanthro[3,4-b]oxirene-2,3-diol + H2O + NADP+ | cytosol | 1.14.14.1 | CYP3A43 or CYP3A5 or CYP2C18 or CYP1B1 or CYP2C9 or CYP2C8 or CYP1A1 or CYP3A4 or CYP3A7 or CYP2C19 or CYP3A7-CYP3A51P | -
HMR_7053 | 7,12-dimethylbenz[a]anthracene + H+ + NADPH + O2 => 7-hydroxymethyl-12-methylbenz[a]anthracene + H2O + NADP+ | cytosol | 1.14.14.1 | CYP3A43 or CYP3A5 or CYP2C18 or CYP1B1 or CYP2C9 or CYP2C8 or CYP1A1 or CYP3A4 or CYP3A7 or CYP2C19 | -
HMR_7057 | 7-hydroxymethyl-12-methylbenz[a]anthracene + PAPS => 7-hydroxymethyl-12-methylbenz[a]anthracene sulfate + PAP | cytosol | 2.8.2.14 | SULT2A1 | -
HMR_7054 | 7,12-dimethylbenz[a]anthracene + H+ + NADPH + O2 => 7,12-dimethylbenz[a]anthracene 5,6-oxide + H2O + NADP+ | cytosol | 1.14.14.1 | CYP3A43 or CYP3A5 or CYP2C18 or CYP1B1 or CYP2C9 or CYP2C8 or CYP1A1 or CYP3A4 or CYP3A7 or CYP2C19 or CYP3A7-CYP3A51P | -
HMR_7058 | 7,12-dimethylbenz[a]anthracene 5,6-oxide + H2O => trans-5,6-dihydro-5,6-dihydroxy-7,12-dimethylbenz[a]anthracene | cytosol | 3.3.2.9 | EPHX1 | -
HMR_7059 | 4-(n-nitrosomethylamino)-1-(3-pyridyl)-1-butanone + H+ + NADPH => 4-(methylnitrosamino)-1-(3-pyridyl)-1-butanol + NADP+ | cytosol | 1.1.1.146, 1.1.1.184, 1.3.1.20 | DHDH or HSD11B1 or AKR1C2 or CBR1 or CBR3 or AKR1C1 or AKR1C3 or AKR1C4 | -
HMR_7065 | 4-(methylnitrosamino)-1-(3-pyridyl)-1-butanol + UDP-glucuronate => 4-(methylnitrosamino)-1-(3-pyridyl)-1-butanol glucuronide + UDP | cytosol | 2.4.1.17 | UGT2B10 or UGT2A3 or UGT2B28 or UGT3A1 or UGT2B4 or UGT1A6 or UGT3A2 or UGT2B7 or UGT2A1 or UGT2B15 or UGT2B17 or UGT2B11 or UGT1A5 or UGT1A9 or UGT1A1 or ENSG00000242366 or UGT1A10 or UGT1A3 or UGT1A7 or UGT1A4 or ENSG00000275190 or ENSG00000277132 or ENSG00000278216 | -
HMR_7066 | 4-(methylnitrosamino)-1-(3-pyridyl)-1-butanol + UDP-glucuronate => NNAL-N-glucuronide + UDP | cytosol | 2.4.1.17 | UGT2B10 or UGT2A3 or UGT2B28 or UGT3A1 or UGT2B4 or UGT1A6 or UGT3A2 or UGT2B7 or UGT2A1 or UGT2B15 or UGT2B17 or UGT2B11 or UGT1A5 or UGT1A9 or UGT1A1 or ENSG00000242366 or UGT1A10 or UGT1A3 or UGT1A7 or UGT1A4 or ENSG00000275190 or ENSG00000277132 or ENSG00000278216 | -
HMR_7060 | 4-(n-nitrosomethylamino)-1-(3-pyridyl)-1-butanone + H+ + NADPH + O2 => 4-[(hydroxymethyl)nitrosoamino]-1-(3-pyridinyl)-1-butanone + H2O + NADP+ | cytosol | 1.14.14.1 | CYP3A43 or CYP3A5 or CYP2C18 or CYP1B1 or CYP2C9 or CYP2C8 or CYP1A1 or CYP3A4 or CYP3A7 or CYP2C19 or CYP3A7-CYP3A51P | -
HMR_7061 | 4-(n-nitrosomethylamino)-1-(3-pyridyl)-1-butanone + H+ + NADPH + O2 => 4-hydroxy-4-(methylnitrosoamino)-1-(3-pyridinyl)-1-butanone + H2O + NADP+ | cytosol | 1.14.14.1 | CYP2D6 or CYP2E1 or CYP2A13 or CYP2A7 or CYP2A6 or ENSG00000272532 or ENSG00000275211 or ENSG00000280905 or ENSG00000282966 or ENSG00000283284 | -
HMR_7078 | 1-nitronaphthalene + 2 H+ + NADPH + O2 => 1-nitronaphthalene-5,6-oxide + H2O + NADP+ | cytosol | 1.14.14.1 | CYP3A43 or CYP3A5 or CYP2C18 or CYP1B1 or CYP2C9 or CYP2C8 or CYP1A1 or CYP3A4 or CYP3A7 or CYP2C19 or CYP3A7-CYP3A51P | -
HMR_7081 | 1-nitronaphthalene-5,6-oxide + H2O => 1-nitro-5,6-dihydroxy-dihydronaphthalene | cytosol | 3.3.2.9 | EPHX1 | -
HMR_7082 | 1-nitronaphthalene + 2 H+ + NADPH + O2 => 1-nitronaphthalene-7,8-oxide + H2O + NADP+ | cytosol | 1.14.14.1 | CYP3A43 or CYP3A5 or CYP2C18 or CYP1B1 or CYP2C9 or CYP2C8 or CYP1A1 or CYP3A4 or CYP3A7 or CYP2C19 or CYP3A7-CYP3A51P | -
HMR_7088 | 1,1-dichloroethylene + H+ + NADPH + O2 => 2,2-dichloroacetaldehyde + H2O + NADP+ | cytosol | 1.14.14.1 | CYP3A43 or CYP3A5 or CYP2C18 or CYP1B1 or CYP2C9 or CYP2C8 or CYP1A1 or CYP3A4 or CYP3A7 or CYP2C19 or CYP3A7-CYP3A51P | -
HMR_7099 | 1,2-dibromoethane + NADPH + O2 => 2-bromoacetaldehyde + H2O + hydrobromic acid + NADP+ | cytosol | 1.14.14.1 | CYP2E1 | -
HMR_7688 | PAPS + PNP => 4-nitrophenyl-sulfate + PAP | cytosol | 2.8.2.1 | SULT1A1 or SULT1A2 or SULT1A4 or SULT1A3 | -
HMR_8032 | debrisoquin + H+ + NADPH + O2 => 4-hydroxy-debrisoquine + H2O + NADP+ | cytosol | 1.14.13.- | CYP2C9 or CYP2C19 | -
HMR_8034 | H+ + NADPH + O2 + PNP => 4-nitrocatechol + H2O + NADP+ | cytosol | 1.14.13.- | CYP2E1 | -
HMR_8036 | H+ + lauric acid + NADPH + O2 => 12-hydroxydodecanoic acid + H2O + NADP+ | cytosol | 1.14.15.3 | CYP4A22 or CYP4A11 | -
HMR_8037 | H+ + myristic acid + NADPH + O2 => 14-hydroxytetradecanoic acid + H2O + NADP+ | cytosol | 1.14.15.3 | CYP4A22 or CYP4A11 | -
HMR_8038 | H+ + NADPH + O2 + palmitate => 16-hydroxyhexadecanoic acid + H2O + NADP+ | cytosol | 1.14.15.3 | CYP4A22 or CYP4A11 | -
HMR_8040 | coumarin + H+ + NADPH + O2 => H2O + NADP+ + umbelliferone | cytosol | 1.14.14.1 | CYP2A13 or CYP2A7 or CYP2A6 | -
HMR_8043 | antipyrine + H+ + NADPH + 0.5 O2 => edaravone + methanol + NADP+ | cytosol | 1.14.14.1 | CYP2C18 | -
HMR_8049 | H+ + NADPH + O2 + paclitaxel => 6-hydroxypaclitaxel + H2O + NADP+ | cytosol | 1.14.14.1 | CYP2C8 | -
HMR_8052 | H+ + NADPH + O2 + tolbutamide => 4-hydroxy-tolbutamide + H2O + NADP+ | cytosol | 1.14.13.- | CYP2C9 | -
HMR_8055 | H+ + NADPH + nifedipine + O2 => H2O + hydroxy-nifedipine + NADP+ | cytosol | 1.14.13.32 | CYP3A4 | -
HMR_8059 | ebastine + H+ + NADPH + O2 => H2O + hydroxylated-ebastine + NADP+ | endoplasmic reticulum | 1.14.14.1 | CYP4F12 | -
HMR_8596 | H+ + limonene + NADPH + O2 => (-)-trans-carveol + H2O + NADP+ | cytosol | 1.14.13.80 | CYP2C9 or CYP2C19 | -
HMR_8598 | H+ + limonene + NADPH + O2 => H2O + NADP+ + perillyl alcohol | cytosol | - | CYP2C9 or CYP2C19 | -
HMR_8601 | (+)-alpha-pinene + H+ + NADPH + O2 => alpha-pinene-oxide + H2O + NADP+ | cytosol | - | CYP2C9 or CYP2C19 | -
HMR_6535 | H2O + hypochlorite <=> chloride + H+ + H2O2 | cytosol | 1.11.1.7 | PRDX6 or EPX or PXDN or PXDNL or LPO | 10753880
HMR_6536 | H+ + hypochlorite + nitrite <=> H2O + nitryl-chloride | cytosol | 1.11.1.7 | PRDX6 or EPX or PXDN or PXDNL or LPO | 9450756
HMR_9569 | 4-nitrophenyl-phosphate + H2O => Pi + PNP | extracellular | 3.1.3.1, 3.1.3.2, 3.1.3.41 | ALDH3B1 or ACP3 or ACP5 or ACP2 or ACP4 or ACP1 or PXYLP1 or ALPL or ACP6 or ALPP or ALPG or ALPI or ALDH1A3 | 11797369, 1730777, 388794

Genes: CYP3A43, CYP3A5, CYP2C18, CYP1B1, CYP2C9, CYP2C8, CYP1A1, CYP3A4, CYP3A7, CYP2C19, CYP3A7-CYP3A51P, MGST1, GSTO2, GSTP1, MGST2, GSTT2, GSTM1, GSTM5, GSTM3, MGST3, GSTO1, GSTM4, GSTA4, GSTA3, GSTA5, GSTK1, GSTM2, GSTA1, GSTA2, GSTT1, ENSG00000277897, EPHX1, DHDH, AKR1C2, AKR1C1, AKR1C3, AKR1C4, CYP1A2, AKR7A2, AKR7A3, ALDH3B1, ALDH3A1, ALDH3B2, ALDH1A3, ADHFE1, ADH6, ADH1A, ADH7, ADH1B, ADH5, ADH4, ADH1C, UGT2B10, UGT2A3, UGT2B28, UGT3A1, UGT2B4, UGT1A6, UGT3A2, UGT2B7, UGT2A1, UGT2B15, UGT2B17, UGT2B11, UGT1A5, UGT1A9, UGT1A1, ENSG00000242366, UGT1A10, UGT1A3, UGT1A7, UGT1A4, ENSG00000275190, ENSG00000277132, ENSG00000278216, CYP2E1, SULT2A1, HSD11B1, CBR1, CBR3, CYP2D6, CYP2A13, CYP2A7, CYP2A6, ENSG00000272532, ENSG00000275211, ENSG00000280905, ENSG00000282966, ENSG00000283284, GSTT2B, ENSG00000278695, SULT1A1, SULT1A2, SULT1A4, SULT1A3, CYP4A22, CYP4A11, CYP4F12, PRDX6, EPX, PXDN, PXDNL, LPO, ACP3, ACP5, ACP2, ACP4, ACP1, PXYLP1, ALPL, ACP6, ALPP, ALPG, ALPI

Subsystem: Metabolism of xenobiotics by cytochrome P450